One subsystem of Path2Models BMID000000141568, a genome-scale metabolic model of Gluconacetobacter diazotrophicus (strain ATCC 49037 / DSM 5601 / PAl5): 18 reactions and 33 genes.
The model assigns no subsystems; reactions are grouped by the KEGG pathway of their KEGG reaction, so a group may be only a fragment of its pathway. Arrows are two-way because the pipeline did not curate directions.

- H2O + 2-Hydroxy-2,4-pentadienoate ⇌ 4-hydroxy-2-oxopentanoate in the intracellular. R02601 (EC 4.2.1.-, 4.2.1.80), encoded by GDI_2732 or MetaCyc_GJPS_1217_MONOMER or MetaCyc_GJPS_2773_MONOMER.
- pyruvate + acetaldehyde ⇌ 4-hydroxy-2-oxopentanoate in the intracellular. 4-hydroxy-2-oxopentanoate pyruvate-lyase (acetaldehyde-forming) (EC 4.1.3.39), no gene assigned.
- 2-oxoglutarate + L-phenylalanine ⇌ keto-phenylpyruvate + L-glutamate in the intracellular. L-Phenylalanine:2-oxoglutarate aminotransferase (EC 2.6.1.1, 2.6.1.24, 2.6.1.42, 2.6.1.5, 2.6.1.57, 2.6.1.58, 2.6.1.60, 2.6.1.7, 2.6.1.9), encoded by GDI_0282 or GDI_3125 or GDI_3126 or MetaCyc_GJPS_615_MONOMER or MetaCyc_GJPS_3007_MONOMER or MetaCyc_GJPS_3179_MONOMER or MetaCyc_GJPS_3180_MONOMER.
- H2O + D-phenylalanine zwitterion + an oxidized electron acceptor ⇌ NH4(+) + keto-phenylpyruvate + AH2 in the intracellular. D-phenylalanine:acceptor oxidoreductase (deaminating) (EC 1.4.99.1), encoded by GDI_0709 or GDI_2422.
- H2O + dioxygen + phenylethylamine ⇌ NH4(+) + hydrogen peroxide + phenylacetaldehyde in the intracellular. Phenethylamine:oxygen oxidoreductase (deaminating) (EC 1.4.3.21, 1.4.3.22, 1.4.3.4, 1.4.3.6), encoded by GDI_2456.
- H(+) + H2O + 2-phenylacetamide ⇌ H(+) + NH4(+) + phenylacetate in the intracellular. 2-phenylacetamide amidohydrolase (EC 3.5.1.4), encoded by GDI_3617.
- H2O + NAD(+) + L-phenylalanine ⇌ H(+) + NADH(2-) + NH4(+) + keto-phenylpyruvate in the intracellular. L-phenylalanine:NAD+ oxidoreductase (deaminating) (EC 1.4.1.20, 1.4.1.9), encoded by GDI_0282 or GDI_3125 or GDI_3126.
- H(+) + NADH(2-) + 3-oxoadipyl-CoA(5-) ⇌ 3-hydroxyadipyl-CoA + NAD(+) in the intracellular. (S)-3-hydroxyacyl-CoA:NAD+ oxidoreductase (EC 1.1.1.157, 1.1.1.35), no gene assigned.
- H2O + 2,3-didehydroadipoyl-CoA ⇌ 3-hydroxyadipyl-CoA in the intracellular. (3S)-3-hydroxyacyl-CoA hydro-lyase (EC 4.2.1.17), encoded by GDI_1243.
- H(+) + NADH(2-) + acetyl-CoA(4-) ⇌ CoA + acetaldehyde + NAD(+) in the intracellular. acetaldehyde:NAD+ oxidoreductase (CoA-acetylating) (EC 1.2.1.10), encoded by MetaCyc_GJPS_317_MONOMER or MetaCyc_GJPS_467_MONOMER or MetaCyc_GJPS_647_MONOMER or MetaCyc_GJPS_827_MONOMER or MetaCyc_GJPS_1309_MONOMER or MetaCyc_GJPS_1553_MONOMER or MetaCyc_GJPS_3340_MONOMER.
- H(+) + NADH(2-) + phenylacetaldehyde ⇌ 2-phenylethanol + NAD(+) in the intracellular. Phenylethylalcohol:NAD+ oxidoreductase (EC 1.1.1.1, 1.1.1.90), encoded by MetaCyc_GJPS_871_MONOMER or MetaCyc_GJPS_913_MONOMER or MetaCyc_GJPS_1554_MONOMER or MetaCyc_GJPS_1820_MONOMER or MetaCyc_GJPS_1886_MONOMER or MetaCyc_GJPS_2077_MONOMER or MetaCyc_GJPS_2078_MONOMER or MetaCyc_GJPS_2496_MONOMER or MetaCyc_GJPS_2514_MONOMER or MetaCyc_GJPS_3338_MONOMER.
- H2O + dioxygen + L-phenylalanine ⇌ NH4(+) + keto-phenylpyruvate + hydrogen peroxide in the intracellular. L-Phenylalanine:oxygen oxidoreductase (deaminating) (EC 1.4.3.2), encoded by GDI_0282 or GDI_3125 or GDI_3126.
- pyruvate + L-phenylalanine ⇌ keto-phenylpyruvate + L-alanine zwitterion in the intracellular. L-phenylalanine:pyruvate aminotransferase (EC 2.6.1.58), encoded by GDI_0282 or GDI_3125 or GDI_3126.
- diphosphate(3-) + AMP + phenylacetyl-CoA(4-) ⇌ CoA + ATP + phenylacetate in the intracellular. Phenylacetate:CoA ligase (EC 6.2.1.-, 6.2.1.30), no gene assigned.
- H2O + oxepin-CoA ⇌ 3-oxo-5,6-dehydrosuberyl-CoA semialdehyde in the intracellular. 2-oxepin-2(3H)-ylideneacetyl-CoA hydrolyase (EC 3.7.1.16), no gene assigned.
- H2O + 3-oxo-5,6-dehydrosuberyl-CoA semialdehyde + NADP(+) ⇌ 2 H(+) + 3-oxo-5,6-dehydrosuberyl-CoA + NADPH in the intracellular. 3-oxo-5,6-dehydrosuberyl-CoA semialdehyde:NADP+ oxidoreductase (EC 1.17.1.7), no gene assigned.
- oxepin-CoA ⇌ 2-(1,2-epoxy-1,2-dihydrophenyl)acetyl-CoA in the intracellular. 2-(1,2-epoxy-1,2-dihydrophenyl)acetyl-CoA isomerase (EC 5.3.3.18), encoded by MetaCyc_GJPS_326_MONOMER.
- H2O + 2-(1,2-epoxy-1,2-dihydrophenyl)acetyl-CoA + NADP(+) ⇌ H(+) + dioxygen + phenylacetyl-CoA(4-) + NADPH in the intracellular. phenylacetyl-CoA:oxygen oxidoreductase (1,2-epoxidizing) (EC 1.14.13.149), no gene assigned.

Subsystem: Phenylalanine metabolism